One subsystem of AGORA2 Campylobacter jejuni subsp jejuni LMG 23357, a genome-scale metabolic model of Campylobacter jejuni subsp jejuni LMG 23357, version 2.01: 13 reactions and 17 genes.

reaction | equation | compartment | EC | gene rule | PMID
2-Aminomuconate Reductase | 2-aminomuconate(2-) + H2O + H+ + NADPH → 2-oxoadipate(2-) + NADP+ + Ammonium | cytosol | 1.5.1.- | WP_002880464.1 | -
anthranilate synthase | chorismate + L-glutamine → anthranilate + L-glutamate + H+ + Pyruvate | cytosol | 4.1.3.27 | 889246.3.342_2_5.peg or 889246.3.343_1.peg | -
anthranilate phosphoribosyltransferase | anthranilate + 5-Phospho-alpha-D-ribose 1-diphosphate → Diphosphate + N-(5-Phospho-D-ribosyl)anthranilate | cytosol | 2.4.2.18 | 889246.3.342_2_5.peg | -
phosphoribosylanthranilate isomerase | N-(5-Phospho-D-ribosyl)anthranilate ⇌ 1-(2-Carboxyphenylamino)-1-deoxy-D-ribulose 5-phosphate | cytosol | 5.3.1.24 | 889246.3.341_6.peg | -
indole-3-glycerol-phosphate synthase | 1-(2-Carboxyphenylamino)-1-deoxy-D-ribulose 5-phosphate + H+ → C-(3-Indolyl)-glycerol 3-phosphate + CO2 + H2O | cytosol | 4.1.1.48 | 889246.3.1167_9.peg | -
tryptophan synthase (indoleglycerol phosphate) | C-(3-Indolyl)-glycerol 3-phosphate + L-serine → Glyceraldehyde 3-phosphate + H2O + L-tryptophan | cytosol | 4.2.1.20 | 889246.3.339_10.peg or 889246.3.340_11.peg | -
(1S,2R)-1-C-(indol-3-yl)glycerol 3-phosphate | C-(3-Indolyl)-glycerol 3-phosphate ⇌ Glyceraldehyde 3-phosphate + Indole | cytosol | 4.2.1.20 | (CJE133_RS06945 and CJE133_RS06950) or CJE133_RS06080 | -
tryptophan synthase (indole) | Indole + L-serine → H2O + L-tryptophan | cytosol | 4.2.1.122, 4.2.1.20 | (CJE133_RS06945 and CJE133_RS06950) or CJE133_RS06080 | -
anthranilate synthase 2 | chorismate + Ammonium → anthranilate + H2O + H+ + Pyruvate | cytosol | 4.1.3.27 | CJE133_RS06935 and CJE133_RS06930 | -
5-(2-Formylethyl)-4,6-dihydroxypicolinate: NADP+ Oxidoreductase | 5-(beta-Formylethyl)-4,6-dihydroxypicolinate + H2O + NADP+ ⇌ 5-(beta-Carboxyethyl)-4,6-dihydroxypicolinate + 2 H+ + NADPH | cytosol | - | CJE133_RS05210 or WP_002880732.1 | -
5-(2-Formylethyl)-4,6-dihydroxypicolinate: NAD+ Oxidoreductase | 5-(beta-Formylethyl)-4,6-dihydroxypicolinate + H2O + NAD+ ⇌ 5-(beta-Carboxyethyl)-4,6-dihydroxypicolinate + 2 H+ + NADH | cytosol | - | CJE133_RS05210 or WP_002880732.1 | -
Catalase | 2 3-hydroxyanthranilate + 4 O2 → Cinnavalininate + 2 Hydrogen peroxide + 4 H+ + 2 superoxide | cytosol | 1.11.1.6 | CJE133_RS01850 or WP_002881503.1 | -
Picolinic Acid Decarboxylase | cis,cis-2-amino-3-(3-oxoprop-1-enyl)but-2-enedioate + H+ → 2-aminomuconate 6-semialdehyde(1-) + CO2 | cytosol | 4.1.1.45 | WP_004305981.1 | -

Subsystem: Tryptophan metabolism